A KEGG organism pathway
Organism: Enterocloster bolteae (Prokaryotes > Bacteria > Clostridia > Enterocloster)
Derived from the reference map by orthology, which does not show that the pathway is active here.

Reaction sequence 1
(1) D-Fructose 6-phosphate => D-Glucosamine 6-phosphate. L-Glutamine + D-Fructose 6-phosphate <=> L-Glutamate + D-Glucosamine 6-phosphate (R00768, EC 2.6.1.16). Catalysed by glutamine---fructose-6-phosphate transaminase (isomerizing): glmS (CGC65_15215).
(2) D-Glucosamine 6-phosphate => alpha-D-Glucosamine 1-phosphate. alpha-D-Glucosamine 1-phosphate <=> D-Glucosamine 6-phosphate (R02060, EC 5.4.2.10). Catalysed by phosphoglucosamine mutase: CGC65_03420.
(3) alpha-D-Glucosamine 1-phosphate => N-Acetyl-alpha-D-glucosamine 1-phosphate. Acetyl-CoA + alpha-D-Glucosamine 1-phosphate <=> CoA + N-Acetyl-alpha-D-glucosamine 1-phosphate (R05332, EC 2.3.1.157). Catalysed by bifunctional UDP-N-acetylglucosamine pyrophosphorylase / glucosamine-1-phosphate N-acetyltransferase: CGC65_15800.
(4) N-Acetyl-alpha-D-glucosamine 1-phosphate => UDP-N-acetyl-alpha-D-glucosamine. UTP + N-Acetyl-alpha-D-glucosamine 1-phosphate <=> Diphosphate + UDP-N-acetyl-alpha-D-glucosamine (R00416, EC 2.7.7.23). Catalysed by bifunctional UDP-N-acetylglucosamine pyrophosphorylase / glucosamine-1-phosphate N-acetyltransferase: CGC65_15800.
(5) UDP-N-acetyl-alpha-D-glucosamine => UDP-N-acetyl-3-(1-carboxyvinyl)-D-glucosamine. Phosphoenolpyruvate + UDP-N-acetyl-alpha-D-glucosamine <=> UDP-N-acetyl-3-(1-carboxyvinyl)-D-glucosamine + Orthophosphate (R00660, EC 2.5.1.7). Catalysed by UDP-N-acetylglucosamine 1-carboxyvinyltransferase: murA (CGC65_11735), CGC65_30545.
(6) UDP-N-acetyl-3-(1-carboxyvinyl)-D-glucosamine => UDP-N-acetylmuramate. UDP-N-acetylmuramate + NAD+ <=> UDP-N-acetyl-3-(1-carboxyvinyl)-D-glucosamine + NADH + H+ (R03191, EC 1.3.1.98). Catalysed by UDP-N-acetylmuramate dehydrogenase: CGC65_17230. Alternatively: UDP-N-acetylmuramate + NADP+ <=> UDP-N-acetyl-3-(1-carboxyvinyl)-D-glucosamine + NADPH + H+ (R03192, EC 1.3.1.98). Catalysed by UDP-N-acetylmuramate dehydrogenase: CGC65_17230.

Reaction sequence 2
(1) D-Glucose 1-phosphate => dTDP-glucose. dTTP + D-Glucose 1-phosphate <=> Diphosphate + dTDP-glucose (R02328, EC 2.7.7.24). Catalysed by glucose-1-phosphate thymidylyltransferase: rfbA (CGC65_03405).
(2) dTDP-glucose => dTDP-4-oxo-6-deoxy-D-glucose. dTDP-glucose <=> dTDP-4-oxo-6-deoxy-D-glucose + H2O (R06513, EC 4.2.1.46). Catalysed by dTDP-glucose 4,6-dehydratase: rfbB (CGC65_03410).
(3) dTDP-4-oxo-6-deoxy-D-glucose <=> dTDP-4-dehydro-beta-L-rhamnose (R06514, EC 5.1.3.13). Catalysed by dTDP-4-dehydrorhamnose 3,5-epimerase: rfbC (CGC65_03560).
(4) dTDP-4-dehydro-beta-L-rhamnose => dTDP-L-rhamnose. dTDP-L-rhamnose + NADP+ <=> dTDP-4-dehydro-beta-L-rhamnose + NADPH + H+ (R02777, EC 1.1.1.133). Catalysed by dTDP-4-dehydrorhamnose reductase: rfbD (CGC65_03415), rfbD (CGC65_05225), CGC65_13100, CGC65_17725.

Reaction sequence 3
(1) Sedoheptulose 7-phosphate <=> D-glycero-alpha-D-manno-Heptose 7-phosphate (R09769, EC 5.3.1.28). Catalysed by D-sedoheptulose 7-phosphate isomerase: CGC65_03675, CGC65_23565.
(2) D-glycero-alpha-D-manno-Heptose 7-phosphate => D-glycero-alpha-D-manno-Heptose 1,7-bisphosphate. D-glycero-alpha-D-manno-Heptose 7-phosphate + ATP <=> D-glycero-alpha-D-manno-Heptose 1,7-bisphosphate + ADP (R09770, EC 2.7.1.168). Catalysed by D-glycero-alpha-D-manno-heptose-7-phosphate kinase: CGC65_03665.
(3) D-glycero-alpha-D-manno-Heptose 1,7-bisphosphate => D-glycero-alpha-D-manno-Heptose 1-phosphate. D-glycero-alpha-D-manno-Heptose 1,7-bisphosphate + H2O <=> D-glycero-alpha-D-manno-Heptose 1-phosphate + Orthophosphate (R09771, EC 3.1.3.83). Catalysed by D-glycero-D-manno-heptose 1,7-bisphosphate phosphatase: CGC65_03670.
(4) D-glycero-alpha-D-manno-Heptose 1-phosphate => GDP-D-glycero-alpha-D-manno-heptose. D-glycero-alpha-D-manno-Heptose 1-phosphate + GTP <=> GDP-D-glycero-alpha-D-manno-heptose + Diphosphate (R09772, EC 2.7.7.71). Catalysed by D-glycero-alpha-D-manno-heptose 1-phosphate guanylyltransferase: CGC65_03660.

Reaction sequence 4
(1) alpha-D-Galactose => alpha-D-Galactose 1-phosphate. ATP + alpha-D-Galactose <=> ADP + alpha-D-Galactose 1-phosphate (R01092, EC 2.7.1.6). Catalysed by galactokinase: CGC65_17960.
(2) alpha-D-Galactose 1-phosphate => UDP-alpha-D-galactose. UDP-glucose + alpha-D-Galactose 1-phosphate <=> D-Glucose 1-phosphate + UDP-alpha-D-galactose (R00955, EC 2.7.7.12). Catalysed by UDPglucose--hexose-1-phosphate uridylyltransferase: galT (CGC65_10630).

Reaction sequence 5
(1) UDP-glucose => UDP-glucuronate. UDP-glucose + H2O + 2 NAD+ <=> UDP-glucuronate + 2 NADH + 2 H+ (R00286, EC 1.1.1.22). Catalysed by UDPglucose 6-dehydrogenase: CGC65_21580, CGC65_26835.
(2) UDP-glucuronate <=> UDP-D-galacturonate (R01385, EC 5.1.3.6). Catalysed by UDP-glucuronate 4-epimerase: CGC65_21585.

Reaction sequence 6
(1) UDP-glucose <=> UDP-alpha-D-galactose (R00291, EC 5.1.3.2). Catalysed by UDP-glucose 4-epimerase: CGC65_06735, galE (CGC65_16590), CGC65_26310.
(2) UDP-alpha-D-galactose <=> UDP-alpha-D-galactofuranose (R00505, EC 5.4.99.9). Catalysed by UDP-galactopyranose mutase: glf (CGC65_03485).

Reaction sequence 7 (genes listed for only part of it)
(1) D-Glucose 1-phosphate => CDP-glucose. CTP + D-Glucose 1-phosphate <=> Diphosphate + CDP-glucose (R00956, EC 2.7.7.33). Catalysed by glucose-1-phosphate cytidylyltransferase: rfbF (CGC65_03700).
(2) CDP-glucose => CDP-4-dehydro-6-deoxy-D-glucose. CDP-glucose <=> CDP-4-dehydro-6-deoxy-D-glucose + H2O (R02426, EC 4.2.1.45). Catalysed by CDP-glucose 4,6-dehydratase: rfbG (CGC65_03705).
(3) CDP-4-dehydro-6-deoxy-D-glucose => CDP-4-dehydro-3,6-dideoxy-D-glucose. CDP-4-dehydro-3,6-dideoxy-D-glucose + NAD+ + H2O <=> CDP-4-dehydro-6-deoxy-D-glucose + NADH + H+ (R03391, EC 1.17.1.1). Catalysed by CDP-4-dehydro-6-deoxyglucose reductase, E1: CGC65_03710. Alternatively: CDP-4-dehydro-3,6-dideoxy-D-glucose + NADP+ + H2O <=> CDP-4-dehydro-6-deoxy-D-glucose + NADPH + H+ (R03392, EC 1.17.1.1). Catalysed by CDP-4-dehydro-6-deoxyglucose reductase, E1: CGC65_03710.
(4) CDP-4-dehydro-3,6-dideoxy-D-glucose => CDP-abequose. Reaction R08711. No gene is listed for this step.

Reaction sequence 8 (genes listed for only part of it)
(1) alpha-D-Glucose => alpha-D-Glucose 6-phosphate. ATP + alpha-D-Glucose <=> ADP + alpha-D-Glucose 6-phosphate (R01786, EC 2.7.1.2). Catalysed by glucokinase: CGC65_14110, CGC65_23560, CGC65_27905.
(2) alpha-D-Glucose 6-phosphate => D-Glucose 1-phosphate. D-Glucose 1-phosphate <=> alpha-D-Glucose 6-phosphate (R00959, EC 5.4.2.2). Catalysed by phosphoglucomutase: CGC65_26485, CGC65_26975.
(3) D-Glucose 1-phosphate => UDP-glucose. Reaction R00289. No gene is listed for this step.

Reaction sequence 9 (genes listed for only part of it)
(1) UDP-N-acetyl-alpha-D-glucosamine => UDP-2-acetamido-2,6-dideoxy-beta-L-arabino-hexos-4-ulose. UDP-N-acetyl-alpha-D-glucosamine <=> UDP-2-acetamido-2,6-dideoxy-beta-L-arabino-hexos-4-ulose + H2O (R09697, EC 4.2.1.115). Catalysed by UDP-N-acetylglucosamine 4,6-dehydratase: CGC65_13095.
(2) UDP-2-acetamido-2,6-dideoxy-beta-L-arabino-hexos-4-ulose => UDP-2-acetamido-2,6-dideoxy-beta-L-lyxo-4-hexulose. Reaction R12553. No gene is listed for this step.
(3) UDP-2-acetamido-2,6-dideoxy-beta-L-lyxo-4-hexulose => UDP-2-acetamido-2,6-dideoxy-beta-L-talose. Reaction R12552. No gene is listed for this step.
(4) UDP-2-acetamido-2,6-dideoxy-beta-L-talose <=> UDP-N-acetyl-beta-L-fucosamine (R10676, EC 5.1.3.28). Catalysed by UDP-N-acetyl-L-fucosamine synthase: CGC65_13105.

Reaction sequence 10 (genes listed for only part of it)
(1) D-Fructose 6-phosphate <=> D-Mannose 6-phosphate. D-Mannose 6-phosphate <=> D-Fructose 6-phosphate (R00772, EC 5.3.1.8). Catalysed by mannose-6-phosphate isomerase: CGC65_07990, CGC65_20725.
(2) D-Mannose 6-phosphate => D-Mannose 1-phosphate. Reaction R01818. No gene is listed for this step.
(3) D-Mannose 1-phosphate => GDP-mannose. GTP + D-Mannose 1-phosphate <=> Diphosphate + GDP-mannose (R00885, EC 2.7.7.13). Catalysed by mannose-1-phosphate guanylyltransferase: CGC65_26490.

Further reactions
- Sedoheptulose 7-phosphate <=> D-glycero-beta-D-manno-Heptose 7-phosphate (R05645, EC 5.3.1.28). Catalysed by D-sedoheptulose 7-phosphate isomerase: CGC65_03675, CGC65_23565.
- D-glycero-beta-D-manno-Heptose 1,7-bisphosphate => D-glycero-beta-D-manno-Heptose 1-phosphate. D-glycero-beta-D-manno-Heptose 1,7-bisphosphate + H2O <=> D-glycero-beta-D-manno-Heptose 1-phosphate + Orthophosphate (R05647, EC 3.1.3.82). Catalysed by D-glycero-D-manno-heptose 1,7-bisphosphate phosphatase: CGC65_03670.
- UDP-glucuronate => UDP-D-xylose. UDP-glucuronate <=> UDP-D-xylose + CO2 (R01384, EC 4.1.1.35). Catalysed by UDP-glucuronate decarboxylase: CGC65_26580.
- D-Glucose 1-phosphate => ADP-glucose. ATP + D-Glucose 1-phosphate <=> Diphosphate + ADP-glucose (R00948, EC 2.7.7.27). Catalysed by glucose-1-phosphate adenylyltransferase: CGC65_01830, glgD (CGC65_01835), CGC65_18660, glgD (CGC65_18665).
- alpha-D-Glucose 6-phosphate <=> D-Fructose 6-phosphate (R13199, EC 5.3.1.9). Catalysed by glucose-6-phosphate isomerase: CGC65_01685.
- UDP-L-arabinose <=> UDP-L-arabinofuranose (R09009, EC 5.4.99.9). Catalysed by UDP-galactopyranose mutase: glf.
- D-Fructose => D-Fructose 6-phosphate. ATP + D-Fructose <=> ADP + D-Fructose 6-phosphate (R00760, EC 2.7.1.4). Catalysed by fructokinase: CGC65_09765, CGC65_14115.

The pathway described above: Biosynthesis of nucleotide sugars - Enterocloster bolteae
KEGG pathway cbol01250
Class: Pathway map

Modules complete in this genome
- UDP-Gal biosynthesis, Gal => UDP-Gal (M00554)
- dTDP-L-Rha biosynthesis, Glc-1P => dTDP-L-Rha (M00793)
- UDP-GlcNAc biosynthesis, prokaryotes, Fru-6P => UDP-GlcNAc (M00909)
- UDP-MurNAc biosynthesis, Fru-6P => UDP-MurNAc (M00995)
- GDP-DDmanHep biosynthesis, sedoheptulose-7P => GDP-DDmanHep (M01028)
- UDP-GlcA/GalA biosynthesis, UDP-Glc => UDP-GlcA => UDP-GalA (M00999)
- UDP-Galf biosynthesis, UDP-Glc => UDP-Galf (M01004)
